Path2Models BMID000000141760: Starch and sucrose metabolism
Organism: Escherichia coli (strain ATCC 8739 / DSM 1576 / Crooks)
34 reactions and 43 genes.
The model assigns no subsystems; reactions are grouped by the KEGG pathway of their KEGG reaction, so a group may be only a fragment of its pathway. Arrows are two-way because the pipeline did not curate directions.

- beta-D-fructofuranose 6-phosphate(2-) <=> alpha-D-glucose 6-phosphate(2-) in the intracellular. alpha-D-Glucose 6-phosphate ketol-isomerase (EC 5.3.1.9), encoded by EcolC_4005 or MetaCyc_GI3G_4094_MONOMER. KEGG R02740.
- alpha-D-glucose 6-phosphate(2-) <=> alpha-D-glucose 1-phosphate(2-) in the intracellular. alpha-D-Glucose 1-phosphate 1,6-phosphomutase (EC 5.4.2.10, 5.4.2.2, 5.4.2.5, 5.4.2.6, 5.4.2.8), encoded by EcolC_2968 or MetaCyc_GI3G_3031_MONOMER. KEGG R00959.
- H(+) + diphosphate(3-) + UDP-D-glucose(2-) <=> H(+) + UTP (3-) + alpha-D-glucose 1-phosphate(2-) in the intracellular. UTP:alpha-D-glucose-1-phosphate uridylyltransferase (EC 2.7.7.9), encoded by EcolC_1600 or EcolC_2391 or MetaCyc_GI3G_2437_MONOMER. KEGG R00289.
- H2O + UDP-D-glucose(2-) <=> 2 H(+) + UMP(2-) + alpha-D-glucose 1-phosphate(2-) in the intracellular. UDP-glucose glucophosphohydrolase (EC 3.6.1.45, 3.6.1.8, 3.6.1.9), encoded by EcolC_0931. KEGG R00287.
- H(+) + ATP + alpha-D-glucose 1-phosphate(2-) <=> diphosphate(3-) + ADP-D-glucose in the intracellular. ATP:alpha-D-glucose-1-phosphate adenylyltransferase (EC 2.7.7.27), encoded by EcolC_0282 or MetaCyc_GI3G_284_MONOMER. KEGG R00948.
- linear maltodextrin + ADP <=> ADP-D-glucose + linear maltodextrin in the intracellular. ADP-glucose:1,4-alpha-D-glucan 4-alpha-D-glucosyltransferase (EC 2.4.1.21), encoded by EcolC_0283. KEGG R02421, R06049.
- linear maltodextrin <=> starch in the intracellular. 1,4-alpha-D-Glucan:1,4-alpha-D-glucan 6-alpha-D-(1,4-alpha-D-glucano)-transferase (EC 2.4.1.18), encoded by EcolC_0280. KEGG R02110, R06186.
- starch <=> starch + H2O in the intracellular. 1,4-alpha-D-Glucan glucanohydrolase (EC 3.2.1.1), encoded by EcolC_0143 or EcolC_1712. KEGG R02108, R06209.
- linear maltodextrin + alpha-D-glucose 1-phosphate(2-) <=> starch + phosphate in the intracellular. 1,4-alpha-D-Glucan:orthophosphate alpha-D-glucosyltransferase (EC 2.4.1.1), encoded by EcolC_0284 or EcolC_0296. KEGG R02111, R06185.
- alpha,alpha-trehalose <=> starch in the intracellular. R09995, encoded by EcolC_0281. KEGG R09995.
- maltose <=> D-glucopyranose + linear maltodextrin in the intracellular. 1,4-alpha-D-Glucan:1,4-alpha-D-glucan 4-alpha-D-glycosyltransferase (EC 2.4.1.25), encoded by EcolC_0297 or EcolC_3230. KEGG R05196, R06069.
- H2O + alpha,alpha-trehalose 6-phosphate(2-) <=> D-glucopyranose + beta-D-glucose 6-phosphate(2-) in the intracellular. alpha,alpha-Trehalose-6-phosphate phosphoglucohydrolase (EC 3.2.1.122, 3.2.1.93), encoded by EcolC_0021 or EcolC_3772. KEGG R00837, R06113.
- beta-D-glucose 1-phosphate(2-) <=> beta-D-glucose 6-phosphate(2-) in the intracellular. beta-D-Glucose 1-phosphate 1,6-phosphomutase (EC 5.4.2.6), encoded by EcolC_2308 or MetaCyc_GI3G_2354_MONOMER. KEGG R02728.
- H2O + maltose 6'-phosphate(2-) <=> D-glucopyranose + beta-D-glucose 6-phosphate(2-) in the intracellular. Maltose-6'-phosphate 6-phosphoglucohydrolase (EC 3.2.1.122), encoded by EcolC_0021. KEGG R00838, R06115.
- alpha,alpha-trehalose + H2O <=> 2 D-glucopyranose in the intracellular. alpha,alpha-trehalose glucohydrolase (EC 3.2.1.28), encoded by EcolC_0198 or EcolC_2429. KEGG R00010, R06103.
- sucrose + phosphate <=> beta-D-fructofuranose + alpha-D-glucose 1-phosphate(2-) in the intracellular. sucrose:phosphate alpha-D-glucosyltransferase (EC 2.4.1.7), encoded by EcolC_2316. KEGG R00803, R06034.
- H(+) + ADP + beta-D-fructofuranose 6-phosphate(2-) <=> beta-D-fructofuranose + ATP in the intracellular. ATP:D-fructose 6-phosphotransferase (EC 2.7.1.1, 2.7.1.4), encoded by EcolC_3238 or MetaCyc_GI3G_3310_MONOMER. KEGG R00760, R00867.
- sucrose + H2O <=> beta-D-fructofuranose + alpha-D-glucose in the intracellular. sucrose alpha-glucohydrolase (EC 3.2.1.20, 3.2.1.21, 3.2.1.22, 3.2.1.26, 3.2.1.48), encoded by EcolC_3230. KEGG R00802, R06088.
- H(+) + alpha-D-glucose 6-phosphate(2-) + ADP <=> ATP + alpha-D-glucose in the intracellular. ATP:alpha-D-glucose 6-phosphotransferase (EC 2.7.1.1, 2.7.1.2), encoded by EcolC_1281. KEGG R01786.
- H2O + D-glucoside <=> a primary alcohol + alpha-D-glucose in the intracellular. D-Glucoside glucohydrolase (EC 3.2.1.21), encoded by EcolC_1515. KEGG R03527.
- acceptor beta-D-glucuronoside + H2O <=> D-glucopyranuronate + a primary alcohol in the intracellular. beta-D-glucuronoside glucuronosohydrolase (EC 3.2.1.31), encoded by EcolC_2013. KEGG R01478.
- maltose + H2O <=> 2 alpha-D-glucose in the intracellular. maltose glucohydrolase (EC 3.2.1.20), encoded by EcolC_3230 or EcolC_0297. KEGG R00028, R06084.
- H2O + alpha-D-glucose 6-phosphate(2-) <=> phosphate + alpha-D-glucose in the intracellular. alpha-D-Glucose 6-phosphate phosphohydrolase (EC 3.1.3.9), encoded by EcolC_1281. KEGG R01788.
- alpha-D-glucose 1,6-bisphosphate(4-) + alpha-D-glucose <=> 2 alpha-D-glucose 1-phosphate(2-) in the intracellular. D-Glucose-1-phosphate:D-glucose-1-phosphate 6-phosphotransferase (EC 2.7.1.41), encoded by EcolC_2593. KEGG R00960.
- H(+) + UDP + alpha,alpha-trehalose 6-phosphate(2-) <=> alpha-D-glucose 6-phosphate(2-) + UDP-D-glucose(2-) in the intracellular. UDPglucose:D-glucose-6-phosphate 1-alpha-D-glucosyltransferase (EC 2.4.1.15), encoded by EcolC_1738 or MetaCyc_GI3G_1781_MONOMER. KEGG R02737, R06226.
- H2O + UDP-D-glucose(2-) + 2 NAD(+) <=> 3 H(+) + 2 NADH(2-) + UDP-alpha-D-glucuronate(3-) in the intracellular. UDP-glucose:NAD+ 6-oxidoreductase (EC 1.1.1.22), encoded by EcolC_1614 or MetaCyc_GI3G_1652_MONOMER. KEGG R00286.
- UDP + Cellulose <=> UDP-D-glucose(2-) + Cellulose in the intracellular. UDP-glucose:glycogen 4-alpha-D-glucosyltransferase (EC 2.4.1.12), encoded by EcolC_0184. KEGG R02889, R06023.
- H2O + Cellulose <=> beta-D-glucose + Cellulose in the intracellular. 1,4-beta-D-Glucan glucohydrolase (EC 3.2.1.21), encoded by EcolC_1515. KEGG R02887, R06077.
- H2O + cellobiose <=> 2 beta-D-glucose in the intracellular. cellobiose glucohydrolase (EC 3.2.1.21), encoded by EcolC_1515. KEGG R00026.
- H2O + Cellulose <=> cellobiose + Cellulose in the intracellular. 1,4-(1,3;1,4)-beta-D-Glucan 4-glucanohydrolase (EC 3.2.1.4, 3.2.1.91), encoded by EcolC_0186. KEGG R02886.
- H2O + a pectin <=> methanol + Pectate in the intracellular. Pectin pectylhydrolase (EC 3.1.1.11), encoded by EcolC_2890. KEGG R02362, R06250.
- H2O + alpha,alpha-trehalose 6-phosphate(2-) <=> alpha,alpha-trehalose + phosphate in the intracellular. Trehalose-6-phosphate phosphohydrolase (EC 3.1.3.12), encoded by EcolC_1737 or MetaCyc_GI3G_1780_MONOMER. KEGG R02778, R06228.
- 2 H(+) + alpha,alpha-trehalose 6-phosphate(2-) + Protein histidine <=> alpha,alpha-trehalose + Protein N(pi)-phospho-L-histidine in the intracellular. R02780 (EC 2.7.1.69), encoded by EcolC_1261 or EcolC_3771. KEGG R02780, R06229.
- 2 H(+) + maltose 6'-phosphate(2-) + Protein histidine <=> maltose + Protein N(pi)-phospho-L-histidine in the intracellular. Protein-N(pai)-phosphohistidine:sugar N(pai)-phosphotransferase (EC 2.7.1.69), encoded by EcolC_1261. KEGG R04111, R06236.

Genes: EcolC_4005, MetaCyc_GI3G_4094_MONOMER, EcolC_2968, MetaCyc_GI3G_3031_MONOMER, EcolC_1281, EcolC_2013, EcolC_1600, EcolC_2391, MetaCyc_GI3G_2437_MONOMER, EcolC_1614, MetaCyc_GI3G_1652_MONOMER, EcolC_2890, EcolC_3238, MetaCyc_GI3G_3310_MONOMER, EcolC_0931, EcolC_1515, EcolC_0021, EcolC_3772, EcolC_3230, EcolC_0186, EcolC_0184, EcolC_1738, MetaCyc_GI3G_1781_MONOMER, EcolC_0282, MetaCyc_GI3G_284_MONOMER, EcolC_0280, EcolC_1737, MetaCyc_GI3G_1780_MONOMER, EcolC_0198, EcolC_2429, EcolC_2308, MetaCyc_GI3G_2354_MONOMER, EcolC_0143, EcolC_1712, EcolC_0297, EcolC_0284, EcolC_0296, EcolC_0283, EcolC_2316, EcolC_1261, EcolC_3771, EcolC_0281, EcolC_2593